Exchange reactions in an organism or community that the file does not name
Subsystem of cleanWorkspace (franciscozorrilla/Chalmers-iGEM2018), a genome-scale metabolic model of an organism or community that the file does not name. It holds 287 reactions.

Boundary reactions, system, closed by default: benzo[a]pyrene; naphthalene; aflatoxin B1; trichloroethene; bromobenzene; 7,12-dimethylbenz[a]anthracene; 4-(n-nitrosomethylamino)-1-(3-pyridyl)-1-butanone; 1-nitronaphthalene; 1,1-dichloroethylene; 1,2-dibromoethane; chylomicron; VLDL; HDL; LDL; chylomicron remnant; VLDL remnant; HDL remnant; LDL remnant; valeric acid; hexanoic acid; heptylic acid; octanoic acid; nonanoic acid; decanoic acid; undecylic acid; NEFA blood pool in; linoleate; linolenate; phytanic acid; alanine; proline; serine; aspartate; glutamate; sulfate; urate; Fe2+; Na+; HCO3-; H+; zinc; K+; choline; ethanolamine; glycerol; ornithine; 4-aminobutyrate; dopamine; noradrenaline; 5-hydroxy-L-tryptophan; adrenaline; Fe3+; D-aspartate; D-alanine; ethanol; 5-formyl-THF; PNP; lactose; thiamin-P; thiamin-PPP; heme; biotin; biocytin; heparan sulfate proteoglycan; keratan sulfate I; keratan sulfate I, degradation product 1; keratan sulfate II (core 2-linked); keratan sulfate II (core 4-linked); chondroitin sulfate A (GalNAc4S-GlcA) proteoglycan; chondroitin sulfate B - dermatan sulfate (IdoA2S-GalNAc4S) proteoglycan; chondroitin sulfate C (GalNAc6S-GlcA) proteoglycan; chondroitin sulfate D (GlcNAc6S-GlcA2S) proteoglycan; chondroitin sulfate E (GalNAc4,6diS-GlcA) proteoglycan; hyaluronate; hyaluronan biosynthesis, precursor 1; de-Fuc form of PA6; PA6; n2m2nmasn; estradiol-17beta 3-glucuronide; sarcosine; acetoacetate; pyruvate; (R)-3-hydroxybutanoate; L-lactate; D-lactate; mannose; fructose; galactose; ADP-ribose; pantothenate; folate; chloride; alpha-tocopherol; alpha-tocotrienol; gamma-tocopherol; gamma-tocotrienol; ITP; dITP; ascorbate; thiamin; hydrogen-cyanide; homoserine; lepidimoide; leukotriene F4; oxalate; chitin-component; lipoic acid; glucosamine; selenate; 2-acetyl-1-alkyl-sn-glycero-3-phosphocholine; 1-organyl-2-lyso-sn-glycero-3-phosphocholine; citrulline; D-xylose; glycophosphatidylinositol-(GPI)-anchored-protein-precursor; 10-formyl-THF; 10-formyl-THF-glu(5); 10-formyl-THF-glu(6); 10-formyl-THF-glu(7); 2-hydroxybutyrate; L-dopa; cGMP; 5alpha-dihydrotestosterone-glucuronide; pentaglutamyl-folate(DHF); 5-methyl-THF; pentaglutamyl-folate(THF); hexaglutamyl-folate(DHF); hexaglutamyl-folate(THF); heptaglutamyl-folate(DHF); heptaglutamyl-folate(THF); acetone; acetylcholine; adenine; adenosine; ADP; ADP-ribose-2-phosphate; etiocholan-3alpha-ol-17-one 3-glucuronide; 1-alkyl-2-lysoglycerol-3-phosphocholine; AKG; beta-alanine; AMP; androsterone-glucuronide; antipyrine; (+)-alpha-pinene; L-arabinose; bilirubin-bisglucuronoside; bilirubin-monoglucuronoside; bilirubin; cAMP; beta-carotene; cys-gly.
Boundary reactions, system, closed by default: cholate; glycocholate; taurocholate; glycochenodeoxycholate; taurochenodeoxycholate; cholesterol; citrate; CMP; creatine; cytosine; L-carnitine; cytidine; deoxycytidine; deoxyadenosine; deoxyguanosine; dehydroascorbic acid; dehydroepiandrosterone sulfate; dihydrofolate; deoxyinosine; deoxyuridine; ebastine; 16-glucuronide-estriol; estrone-glucuronide; estrone 3-sulfate; formate; 6-deoxy-L-galactose; (5-L-glutamyl)-L-amino acid; GDP; betaine; GMP; guanosine; GT1a; GSSG; GSH; GTP; guanine; H2O2; hypoxanthine; IDP; IMP; inositol; inosine; cystine; leukotriene A4; leukotriene B4; leukotriene C4; LTD4; leukotriene E4; limonene; maltose; maltotriose; NAD+; NADP+; nicotinamide; nifedipine; O2-; hydroxide; D-proline; prostaglandin D2; prostaglandin E1; prostaglandin E2; prostaglandin F2alpha; pyridoxamine; ribitol; retinoate; D-serine; sphingosine-1-phosphate; serotonin; starch structure 2; succinate; sucrose; D-tagatose; taurine; THF; thymine; thymidine; thyroxine; tolbutamide; trehalose; triiodothyronine; reverse triiodthyronine; testosterone glucuronide; UDP; UMP; uracil; urea; uridine; UTP; vitamin D2; galactosylglycerol; maltodecaose; XTP; estriol; etiocholanolone; D-ornithine; D-arginine; ADP-glucose; ADP-mannose; D-ribulose; creatinine; glycodeoxycholate; 4-nitrophenyl-phosphate; 5-L-gamma-glutamyl; D-glucitol; spermine dialdehyde; spermine; albumin; glycerone; cholesterol-ester pool.
Boundary reactions, system, enters the system: propanoate; butyrate; glucose; histidine; isoleucine; leucine; lysine; methionine; phenylalanine; threonine; tryptophan; valine; oxygen; water; asparagine; glutamine; tyrosine; cysteine; arginine; glycine; phosphate; ammonium; acetate.
Boundary reactions, system, leaves the system: carbon dioxide; chylomicron remnant; VLDL remnant; HDL remnant; LDL remnant.